One subsystem of AGORA2 Escherichia coli STEC O31, a genome-scale metabolic model of Escherichia coli STEC O31, version 2.01: 26 reactions and 30 genes.

- 3-hydroxycinnamic acid + H+ + NADH + O2 => 2,3-dihydroxicinnamic acid + H2O + NAD+ in the cytosol. 3-hydroxycinnamate hydroxylase (EC 1.14.13.-), encoded by BE44_RS22265. MetaNetX MNXR156.
- 3-(3-hydroxy-phenyl)propionate + H+ + NADH + O2 => 3-(2,3-Dihydroxyphenyl)propanoate + H2O + NAD+ in the cytosol. 3-(3-hydroxy-phenyl)propionate hydroxylase (EC 1.14.13.-), encoded by BE44_RS22265. MetaNetX MNXR162.
- trans-Cinnamate + H+ + NADH + O2 => cis-3-(3-carboxyethenyl)-3,5-cyclohexadiene-1,2-diol + NAD+ in the cytosol. Cinnamate dioxygenase (EC 1.14.12.19, 1.14.12.-), encoded by BE44_RS10790 or BE44_RS10785. MetaNetX MNXR1169.
- cis-3-(3-carboxyethenyl)-3,5-cyclohexadiene-1,2-diol + NAD+ => 2,3-dihydroxicinnamic acid + H+ + NADH in the cytosol. 2,3-dihydroxycinnamate dehydrogenase (EC 1.3.1.87), encoded by BE44_RS10775. MetaNetX MNXR1546.
- D-Erythrose 4-phosphate + H2O + Phosphoenolpyruvate => 2-Dehydro-3-deoxy-D-arabino-heptonate 7-phosphate + phosphate in the cytosol. 3-deoxy-D-arabino-heptulosonate 7-phosphate synthetase (EC 4.1.2.15), encoded by unknown gene and (BE44_RS14785 or BE44_RS20115 or BE44_RS10490) and unknown gene. MetaNetX MNXR1486.
- 2-Dehydro-3-deoxy-D-arabino-heptonate 7-phosphate => 3-Dehydroquinate + phosphate in the cytosol. 3-dehydroquinate synthase (EC 4.2.3.4), encoded by BE44_RS06605. MetaNetX MNXR1594.
- 3-Dehydroquinate => 3-Dehydroshikimate + H2O in the cytosol. 3-dehydroquinate dehydratase, irreversible (EC 4.2.1.10), encoded by BE44_RS14850. MetaNetX MNXR55233.
- 3-Dehydroshikimate + H+ + NADPH <=> NADP+ + Shikimate in the cytosol. shikimate dehydrogenase (EC 1.1.1.25), encoded by BE44_RS07055 or BE44_RS14855. MetaNetX MNXR55917.
- ATP + Shikimate => ADP + H+ + Shikimate 5-phosphate in the cytosol. shikimate kinase (EC 2.7.1.71), encoded by 754081.3.3700_1.peg. MetaNetX MNXR4842.
- Phosphoenolpyruvate + Shikimate 5-phosphate <=> 5-O-(1-Carboxyvinyl)-3-phosphoshikimate + phosphate in the cytosol. 3-phosphoshikimate 1-carboxyvinyltransferase (EC 2.5.1.19), encoded by 754081.3.968_6.peg. MetaNetX MNXR4464.
- 5-O-(1-Carboxyvinyl)-3-phosphoshikimate => chorismate + phosphate in the cytosol. chorismate synthase (EC 4.2.3.5), encoded by 754081.3.2583.peg. MetaNetX MNXR1160.
- chorismate => Prephenate in the cytosol. chorismate mutase (EC 5.4.99.5), encoded by 754081.3.2842_10_13.peg or 754081.3.2843_10_23.peg or 754081.3.406_10.peg. MetaNetX MNXR1159.
- L-Arogenate + Oxaloacetate <=> L-aspartate + Prephenate in the cytosol. L-arogenate:2-oxoglutarate aminotransferase (EC 2.6.1.57), encoded by 754081.3.1660_21.peg or 754081.3.1661_21.peg or 754081.3.2291_20.peg or 754081.3.4528_16.peg or 754081.3.4909_21.peg or 754081.3.988_21.peg. MetaNetX MNXR8691.
- H+ + Prephenate => CO2 + H2O + keto-phenylpyruvate in the cytosol. prephenate dehydratase (EC 4.2.1.51), encoded by 754081.3.2842_10_13.peg. MetaNetX MNXR4404.
- 2-Oxoglutarate + L-phenylalanine <=> L-glutamate + keto-phenylpyruvate in the cytosol. Phenylalanine Transaminase (EC 2.6.1.1, 2.6.1.42, 2.6.1.5, 2.6.1.57, 2.6.1.58, 2.6.1.9), encoded by 754081.3.1660_21.peg or 754081.3.1661_21.peg or 754081.3.2291_20.peg or 754081.3.4528_16.peg or 754081.3.4909_21.peg or 754081.3.988_21.peg. Rhea 25155; KEGG R00694; MetaNetX MNXR102631.
- H2O + 2-Hydroxy-6-oxonona-2,4-diene-1,9-dioate => H+ + 2-Oxopent-4-enoate + Succinate in the cytosol. 2-hydroxy-6-ketonona-2,4-dienedioic acid hydrolase (EC 3.7.1.-), encoded by BE44_RS22255. MetaNetX MNXR71753.
- H2O + 2-Oxopent-4-enoate => 4-Hydroxy-2-oxopentanoate in the cytosol. 2-oxopent-4-enoate hydratase (EC 4.2.1.80), encoded by BE44_RS22250. MetaNetX MNXR69594.
- 4-Hydroxy-2-oxopentanoate => Acetaldehyde + Pyruvate in the cytosol. 4-hydroxy-2-oxopentanoate aldolase (EC 4.1.3.39), encoded by BE44_RS22240. MetaNetX MNXR2997.
- H2O + 2-hydroxy-6-ketononatrienedioate => Fumarate + H+ + 2-Oxopent-4-enoate in the cytosol. 2-hydroxy-6-ketononotrienedioate hydrolase (EC 3.7.1.14), encoded by BE44_RS22255. MetaNetX MNXR79300.
- H+ + Melilotate + NADH + O2 => 3-(2,3-Dihydroxyphenyl)propanoate + H2O + NAD+ in the cytosol. Melilotate 3-monooxygenase (EC 1.14.13.4), encoded by BE44_RS22265. MetaNetX MNXR7422.
- H+ + NADH + O2 + Phenylpropanoate => cis-3-(3-carboxyethyl)-3,5-cyclohexadiene-1,2-diol + NAD+ in the cytosol. Phenylpropanoate Dioxygenase (EC 1.14.12.19), encoded by BE44_RS10790 or BE44_RS10785 or (BE44_RS10780 and BE44_RS10770). MetaNetX MNXR4410.
- cis-3-(3-carboxyethyl)-3,5-cyclohexadiene-1,2-diol + NAD+ => 3-(2,3-Dihydroxyphenyl)propanoate + H+ + NADH in the cytosol. 2,3-dihydroxyphenylpropionate dehydrogenase (EC 1.3.1.87), encoded by BE44_RS10775. MetaNetX MNXR1582.
- H2O + NAD+ + phenylacetaldehyde => 2 H+ + NADH + phenylacetate in the cytosol. Phenylacetaldehyde:NAD+ Oxidoreductase Phenylalanine Metabolism Styrene Degradation (EC 1.2.1.5), encoded by BE44_RS15775. MetaNetX MNXR652.
- ATP + CoA + phenylacetate => AMP + phenylacetyl-CoA(4-) + Diphosphate in the cytosol. Phenylacetate Coenzyme A Ligase (EC 6.2.1.30), encoded by BE44_RS15840. Rhea 20959; KEGG R02539; MetaNetX MNXR102315.
- H2O + O2 + phenylacetyl-CoA(4-) => cis-dihydrodiol derivative of phenylacetyl-CoA in the cytosol. predicted multicomponent oxygenase/reductase subunit for phenylacetic acid degradation (EC 1.14.13.149), no gene assigned.
- CoA + cis-dihydrodiol derivative of phenylacetyl-CoA + H2O => Acetyl-CoA + 3-hydroxyadipyl-CoA in the cytosol. Beta-ketoadipyl-CoA thiolase (EC 2.3.1.16), no gene assigned.

Genes: BE44_RS22265, 754081.3.2842_10_13.peg, 754081.3.2843_10_23.peg, 754081.3.406_10.peg, 754081.3.2583.peg, BE44_RS10790, BE44_RS10785, BE44_RS14785, BE44_RS20115, BE44_RS10490, BE44_RS10775, BE44_RS06605, BE44_RS14850, BE44_RS22255, BE44_RS22240, 754081.3.1660_21.peg, 754081.3.1661_21.peg, 754081.3.2291_20.peg, 754081.3.4528_16.peg, 754081.3.4909_21.peg, 754081.3.988_21.peg, BE44_RS22250, BE44_RS15840, BE44_RS10780, BE44_RS10770, 754081.3.968_6.peg, BE44_RS07055, BE44_RS14855, 754081.3.3700_1.peg, BE44_RS15775

Subsystem: Phenylalanine metabolism